One subsystem of AGORA2 Staphylococcus aureus subsp aureus CIG547, a genome-scale metabolic model of Staphylococcus aureus subsp aureus CIG547, version 2.01: 18 reactions and 3 genes.

- L-alanyl-L-aspartate + Water <-> L-alanine + L-aspartate in the cytosol. Hydrolysis of L-alanyl-L-aspartate (EC 3.4.11.23), encoded by DH50_RS16685 or DH50_RS11840 or DH50_RS14710. MetaNetX MNXR63966.
- L-alanyl-L-glutamine + Water <-> L-alanine + L-glutamine in the cytosol. Hydrolysis of L-alanyl-L-glutamine (EC 3.4.11.23), encoded by DH50_RS16685 or DH50_RS11840 or DH50_RS14710. MetaNetX MNXR63967.
- L-alanyl-L-glutamate + Water <-> L-alanine + L-glutamate in the cytosol. Hydrolysis of L-alanyl-L-glutamate (EC 3.4.11.23), encoded by DH50_RS16685 or DH50_RS11840 or DH50_RS14710. MetaNetX MNXR46338.
- L-alanylglycine + Water <-> L-alanine + Glycine in the cytosol. Hydrolysis of L-alanylglycine (EC 3.4.11.23), encoded by DH50_RS16685 or DH50_RS11840 or DH50_RS14710. MetaNetX MNXR63968.
- L-alanyl-L-histidine + Water <-> L-alanine + L-histidine in the cytosol. Hydrolysis of L-alanyl-L-histidine (EC 3.4.11.23), encoded by DH50_RS16685 or DH50_RS11840 or DH50_RS14710. MetaNetX MNXR63969.
- L-alanyl-L-leucine + Water <-> L-alanine + L-leucine in the cytosol. Hydrolysis of L-alanyl-L-leucine (EC 3.4.11.23), encoded by DH50_RS16685 or DH50_RS11840 or DH50_RS14710. MetaNetX MNXR14387.
- L-alanyl-L-threonine + Water <-> L-alanine + L-threonine in the cytosol. Hydrolysis of L-alanyl-L-threonine (EC 3.4.11.23), encoded by DH50_RS16685 or DH50_RS11840 or DH50_RS14710. MetaNetX MNXR80879.
- Water + L-methionyl-L-alanine <-> L-alanine + L-methionine in the cytosol. Hydrolysis of L-methionyl-L-alanine (EC 3.4.11.23), encoded by DH50_RS16685 or DH50_RS11840 or DH50_RS14710. MetaNetX MNXR80876.
- Glycyl-L-methionine + Water <-> Glycine + L-methionine in the cytosol. Hydrolysis of Glycyl-L-methionine (EC 3.4.11.23), encoded by DH50_RS16685 or DH50_RS11840 or DH50_RS14710. MetaNetX MNXR63965.
- Glycyl-L-asparagine + Water <-> L-asparagine + Glycine in the cytosol. Hydrolysis of Glycyl-L-asparagine (EC 3.4.11.23), encoded by DH50_RS16685 or DH50_RS11840 or DH50_RS14710. MetaNetX MNXR63971.
- Glycyl-L-aspartate + Water <-> L-aspartate + Glycine in the cytosol. Hydrolysis of Glycyl-L-aspartate (EC 3.4.11.23), encoded by DH50_RS16685 or DH50_RS11840 or DH50_RS14710. MetaNetX MNXR63975.
- Glycyl-L-glutamine + Water <-> L-glutamine + Glycine in the cytosol. Hydrolysis of Glycyl-L-glutamine (EC 3.4.11.23), encoded by DH50_RS16685 or DH50_RS11840 or DH50_RS14710. MetaNetX MNXR63972.
- Glycyl-L-glutamate + Water <-> L-glutamate + Glycine in the cytosol. Hydrolysis of Glycyl-L-glutamate (EC 3.4.11.23), encoded by DH50_RS16685 or DH50_RS11840 or DH50_RS14710. MetaNetX MNXR63973.
- Glycylleucine + Water <-> Glycine + L-leucine in the cytosol. Hydrolysis of Glycylleucine (EC 3.4.11.2), encoded by DH50_RS16685 or DH50_RS11840 or DH50_RS14710. MetaNetX MNXR100349.
- Glycylphenylalanine + Water <-> Glycine + L-phenylalanine in the cytosol. Hydrolysis of Glycylphenylalanine (EC 3.4.11.2), encoded by DH50_RS16685 or DH50_RS11840 or DH50_RS14710. MetaNetX MNXR100357.
- Glycylproline + Water <-> Glycine + L-proline in the cytosol. Hydrolysis of Prolylglycine (EC 3.4.13.18), encoded by DH50_RS16685 or DH50_RS11840 or DH50_RS14710. MetaNetX MNXR100360.
- Glycyl-L-tyrosine + Water <-> Glycine + L-tyrosine in the cytosol. Hydrolysis of Glycyl-L-tyrosine (EC 3.4.11.23), encoded by DH50_RS16685 or DH50_RS11840 or DH50_RS14710. MetaNetX MNXR29607.
- Gly-Cys + Water -> L-cysteine + Glycine in the cytosol. Gly-Cys aminopeptidase, encoded by DH50_RS16685 or DH50_RS11840 or DH50_RS14710. MetaNetX MNXR29604.

Subsystem: Peptide metabolism